AGORA2 Lactobacillus acidipiscis KCTC 13900: Arginine and proline metabolism
Organism: Lactobacillus acidipiscis KCTC 13900
11 reactions and 13 genes.
Reactions are grouped by the subsystem they have in other AGORA2 strains.

reaction | equation | compartment | EC | gene rule | PMID
5DOAN: 5-deoxyadenosine nuclosidase | 5-Deoxyadenosine + Water → 5-deoxyribose + Adenine | cytoplasm | - | - | -
ARGDA: Arginine deiminase | L-arginine + Water → L-citrulline + Ammonium | cytoplasm | 3.5.3.6 | GSS_RS10815 | -
CBMKr: Carbamate kinase | ATP + Carbon dioxide + Ammonium ⇌ ADP + Carbamoyl phosphate + 2 proton | cytoplasm | 2.7.2.2 | GSS_RS10805 or GSS_RS10795 | -
EHGLAT: L-Erythro-4-Hydroxyglutamate:2-Oxoglutarate Aminotransferase | 2-Oxoglutarate + erythro-4-hydroxy-L-glutamate(1-) → 4-hydroxy-2-oxoglutarate(2-) + L-glutamate | cytoplasm | 2.6.1.1 | GSS_RS10000 or GSS_RS02280 or GSS_RS00285 or GSS_RS06065 or GSS_RS00425 | -
GLU5K: glutamate 5-kinase | ATP + L-glutamate → ADP + L-Glutamate 5-phosphate | cytoplasm | 2.7.2.11 | GSS_RS12675 | -
G5SDr: Glutamate-5-semialdehyde dehydrogenase, reversible | L-Glutamate 5-phosphate + proton + Nicotinamide adenine dinucleotide phosphate - reduced ⇌ L-Glutamate 5-semialdehyde + Nicotinamide adenine dinucleotide phosphate + hydrogenphosphate | cytoplasm | 1.2.1.41 | GSS_RS05815 | -
MTAN: methylthioadenosine nucleosidase | 5-Methylthioadenosine + Water → 5-Methylthio-D-ribose + Adenine | cytoplasm | 3.2.2.16 | GSS_RS01210 and GSS_RS01210 | -
P5CRyr: L-ProlineNADP+ 5-oxidoreductase | Nicotinamide adenine dinucleotide phosphate + L-proline ⇌ 1-Pyrroline-5-carboxylate + 2 proton + Nicotinamide adenine dinucleotide phosphate - reduced | cytoplasm | 1.5.1.2 | GSS_RS07265 | -
PRO1x: L-ProlineNAD+ 5-Oxidoreductase | Nicotinamide adenine dinucleotide + L-proline → 1-Pyrroline-5-carboxylate + 2 proton + Nicotinamide adenine dinucleotide - reduced | cytoplasm | 1.5.1.2, 1.5.99.8 | GSS_RS07265 | -
SPMDAT1: Spermidine acetyltransferase | Acetyl-CoA + Spermidine → N(1)-acetylspermidinium(2+) + Coenzyme A + proton | cytoplasm | 2.3.1.57 | GSS_RS01725 | -
SPMDAT2: Spermidine acetyltransferase (N8) | Acetyl-CoA + Spermidine → Coenzyme A + proton + N(8)-acetylspermidinium(2+) | cytoplasm | 2.3.1.57, 2.6.1.29 | GSS_RS01725 | -

Genes: GSS_RS10815, GSS_RS10805, GSS_RS10795, GSS_RS10000, GSS_RS02280, GSS_RS00285, GSS_RS06065, GSS_RS00425, GSS_RS05815, GSS_RS12675, GSS_RS01210, GSS_RS07265, GSS_RS01725